One subsystem of KBase model GCF_000661895.1, a genome-scale metabolic model of Rubrobacter radiotolerans: 6 reactions and 10 genes.
The model file names no subsystems; reactions are grouped by the subsystem or pathway that their identifiers have in BiGG, VMH, KEGG or MetaCyc, so a group may be only a fragment of its pathway.

- ATP + D-fructose-1-phosphate <-> ADP + H+ + D-fructose-1,6-bisphosphate in the cytosol. ATP:D-fructose-1-phosphate 6-phosphotransferase (EC 2.7.1.56), encoded by RRADSPS_RS02560 and RRADSPS_RS08340. KEGG R02071.
- NAD + Sorbitol 6-phosphate <-> NADH + H+ + D-fructose-6-phosphate in the cytosol. D-sorbitol-6-phosphate:NAD 2-oxidoreductase (EC 1.1.1.140), encoded by RRADSPS_RS12505 and RRADSPS_RS08290. KEGG R07133.
- D-fructose-1-phosphate <-> Glycerone-phosphate + D-Glyceraldehyde in the cytosol. D-Fructose 1-phosphate D-glyceraldehyde-3-phosphate-lyase (EC 4.1.2.13), encoded by RRADSPS_RS05545 and RRADSPS_RS12420. KEGG R02568.
- D-mannose-6-phosphate <-> D-Mannose1-phosphate in the cytosol. D-Mannose 6-phosphate 1,6-phosphomutase (EC 5.4.2.8), encoded by RRADSPS_RS05630 and RRADSPS_RS07245. KEGG R01818.
- GTP + D-Mannose1-phosphate <-> PPi + GDP-mannose in the cytosol. GTP:alpha-D-mannose-1-phosphate guanylyltransferase (EC 2.7.7.13), encoded by RRADSPS_RS12380 and RRADSPS_RS07245. KEGG R00885.
- GDP + D-Mannose1-phosphate <-> Phosphate + GDP-mannose in the cytosol. GDP:D-mannose-1-phosphate guanylyltransferase (EC 2.7.7.22), encoded by RRADSPS_RS13655. KEGG R00883.

Genes: RRADSPS_RS12380, RRADSPS_RS07245, RRADSPS_RS02560, RRADSPS_RS08340, RRADSPS_RS12505, RRADSPS_RS08290, RRADSPS_RS05545, RRADSPS_RS12420, RRADSPS_RS13655, RRADSPS_RS05630

Subsystem: Fructose and mannose metabolism